Inositol phosphate metabolism in Escherichia coli P0302293 4
Subsystem of AGORA2 Escherichia coli P0302293 4, a genome-scale metabolic model of Escherichia coli P0302293 4, version 2.01. It holds 3 reactions and 1 gene.

1. Myo-Inositol 1-Phosphatase (MI1PP), EC 3.1.3.25
   H2O + 1D-myo-inositol 1-phosphate(2-) -> myo-inositol + phosphate  (cytosol)
   Genes: ECP03022934_RS15640
   Rhea 27673; KEGG R01185; MetaNetX MNXR101570

2. Myo-Inositol 3-Phosphatase (MI3PP), EC 3.1.3.25
   H2O + 1D-myo-inositol 3-phosphate(2-) -> myo-inositol + phosphate  (cytosol)
   Genes: ECP03022934_RS15640
   Rhea 30742; KEGG R01187; MetaNetX MNXR101574

3. Myo-Inositol 4-Phosphatase (MI4PP), EC 3.1.3.25
   H2O + 1D-myo-inositol 4-phosphate(2-) -> myo-inositol + phosphate  (cytosol)
   Genes: ECP03022934_RS15640
   Rhea 30738; KEGG R01186; MetaNetX MNXR101579